BC (cumbof/muODE): D-fructuronate degradation
Organism: an organism or community that the file does not name
6 reactions and 4 genes.

1. D-mannonate hydro-lyase, EC 4.2.1.8
   D-Mannonate → H2O + 2-keto-3-deoxygluconate  (cytosol)
   Genes: CP022412_2_3042
   MetaNetX MNXR101679

2. ATP:2-dehydro-3-deoxy-D-gluconate 6-phosphotransferase, EC 2.7.1.178, 2.7.1.45
   ATP + 2-keto-3-deoxygluconate → H+ + ADP + 2-Keto-3-deoxy-6-phosphogluconate  (cytosol)
   Genes: CP022412_2_2866
   MetaNetX MNXR97216

3. 2-dehydro-3-deoxy-D-gluconate-6-phosphate D-glyceraldehyde-3-phosphate-lyase, EC 4.1.2.55, 4.1.2.14
   2-Keto-3-deoxy-6-phosphogluconate ⇌ Pyruvate + Glyceraldehyde3-phosphate  (cytosol)
   KEGG R05605; MetaNetX MNXR97897

4. 2-dehydro-3-deoxy-D-galactonate-6-phosphate D-glyceraldehyde-3-phosphate-lyase (pyruvate-forming), EC 4.1.2.55, 4.1.2.14
   2-Dehydro-3-deoxy-D-galactonate 6-phosphate ⇌ Pyruvate + Glyceraldehyde3-phosphate  (cytosol)
   KEGG R01064; MetaNetX MNXR97220

5. D-4-Hydroxy-2-oxoglutarate glyoxylate-lyase, EC 4.1.1.112
   (2R)-2-hydroxy-4-oxopentanedioate ⇌ Pyruvate + Glyoxalate  (cytosol)
   Genes: CP022412_2_3280 or CP022412_2_3288

6. ATP:2-dehydro-3-deoxy-D-gluconate 6-phosphotransferase, EC 2.7.1.178, 2.7.1.45
   ATP + 2-keto-3-deoxygluconate → H+ + ADP + 2-Dehydro-3-deoxy-D-galactonate 6-phosphate  (cytosol)
   Genes: CP022412_2_2866

Genes: CP022412_2_2866, CP022412_2_3042, CP022412_2_3280, CP022412_2_3288